CMP-legionaminate biosynthesis I in an organism or community that the file does not name
Subsystem of filtered-Reactions.tbl (DriesClose/Validation-PaRMMoSaHN), a genome-scale metabolic model of an organism or community that the file does not name. It holds 3 reactions and 2 genes.

- L-Glutamine + D-fructose-6-phosphate ⇌ L-Glutamate + D-Glucosamine phosphate in the cytosol. L-glutamine:D-fructose-6-phosphate isomerase (deaminating) (EC 2.6.1.16, 5.3.1.19), encoded by EABAIN_05665.
- L-Glutamine + 6-O-phosphonato-beta-D-fructofuranose ⇌ L-Glutamate + D-Glucosamine phosphate in the cytosol. L-glutamine:D-fructose-6-phosphate isomerase (deaminating) (EC 2.6.1.16, 5.3.1.19), encoded by EABAIN_05665.
- D-Glucosamine1-phosphate ⇌ D-Glucosamine phosphate in the cytosol. D-Glucosamine 1-phosphate 1,6-phosphomutase (EC 5.4.2.10), encoded by EABAIN_02335.